Glucosinolate biosynthesis in Streptococcus pyogenes Alab49
Subsystem of Path2Models BMID000000142060, a genome-scale metabolic model of Streptococcus pyogenes Alab49. It holds 3 reactions and 2 genes.
The model assigns no subsystems; reactions are grouped by the KEGG pathway of their KEGG reaction, so a group may be only a fragment of its pathway. Arrows are two-way because the pipeline did not curate directions.

1. L-Valine:2-oxoglutarate aminotransferase, EC 2.6.1.42, 2.6.1.6
   3-methyl-2-oxobutanoate + L-glutamate <-> L-valine zwitterion + 2-oxoglutarate  (intracellular)
   Genes: SPYALAB49_000740 or SPYALAB49_001506

2. L-Isoleucine:2-oxoglutarate aminotransferase, EC 2.6.1.42, 2.6.1.67
   2-oxoglutarate + L-isoleucine zwitterion <-> (S)-3-methyl-2-oxovalerate + L-glutamate  (intracellular)
   Genes: SPYALAB49_000740

3. L-Leucine:2-oxoglutarate aminotransferase, EC 2.6.1.42, 2.6.1.6, 2.6.1.67
   4-methyl-2-oxopentanoate + L-glutamate <-> L-leucine zwitterion + 2-oxoglutarate  (intracellular)
   Genes: SPYALAB49_000740

Genes: SPYALAB49_000740, SPYALAB49_001506